One subsystem of metacyc_16_0_correct_with_REVERSE (sthiele/pyasp), a genome-scale metabolic model of an organism or community that the file does not name: 8 reactions.
The model file names no subsystems; reactions are grouped by the subsystem or pathway that their identifiers have in BiGG, VMH, KEGG or MetaCyc, so a group may be only a fragment of its pathway.

- dihydroxyacetone phosphate: C3H5O6P → methylglyoxal: C3H4O2 + phosphate: HO4P in the CCO-CYTOSOL. Glycerone-phosphate phospho-lyase, no gene assigned.
- H+: H + methylglyoxal: C3H4O2 + NADH: C21H27N7O14P2 ⇌ acetol: C3H6O2 + NAD+: C21H26N7O14P2 in the CCO-CYTOSOL. RXN0-5213, no gene assigned.
- propionate: C3H5O2 + coenzyme A: C21H32N7O16P3S + ATP: C10H12N5O13P3 ⇌ propanoyl-CoA: C24H36N7O17P3S + ADP: C10H12N5O10P2 + phosphate: HO4P in the CCO-CYTOSOL. Propanoate:CoA ligase (ADP-forming), no gene assigned.
- ATP: C10H12N5O13P3 + propionate: C3H5O2 ⇌ ADP: C10H12N5O10P2 + propionyl-P: C3H5O5P in the CCO-CYTOSOL. ATP:acetate phosphotransferase, no gene assigned.
- (S)-lactate: C3H5O3 + propanoyl-CoA: C24H36N7O17P3S ⇌ propionate: C3H5O2 + L-lactoyl-CoA: C24H36N7O18P3S in the CCO-CYTOSOL. Acetyl-CoA:propanoate CoA-transferase, no gene assigned.
- L-lactoyl-CoA: C24H36N7O18P3S ⇌ acrylyl-CoA: C24H34N7O17P3S + H2O: H2O in the CCO-CYTOSOL. Lactoyl-CoA hydro-lyase, no gene assigned.
- H2O: H2O + (S)-methylmalonyl-CoA: C25H35N7O19P3S ⇌ H+: H + coenzyme A: C21H32N7O16P3S + methylmalonate: C4H4O4 in the CCO-CYTOSOL. (S)-Methylmalonyl-CoA hydrolase, no gene assigned.
- H+: H + (S)-methylmalonyl-CoA: C25H35N7O19P3S ⇌ CO2: CO2 + propanoyl-CoA: C24H36N7O17P3S in the CCO-CYTOSOL. (S)-2-Methyl-3-oxopropanoyl-CoA carboxy-lyase, no gene assigned.

Subsystem: Propanoate metabolism